One subsystem of Roseibacterium-elongatum (paromita98/RECONSTRUCTION-OF-GENOME-SCALE-METABOLIC-MODEL), a genome-scale metabolic model of Roseicyclus elongatus: 5 reactions and 13 genes.

1. Benzaldehyde:NAD+ oxidoreductase, EC 1.2.1.29
   H2O + NAD + Benzaldehyde <=> 2 H+ + NADH + Benzoate  (cytosol)
   Genes: NZ_CP004372_1_1262286_1260907 or NZ_CP004372_1_2198510_2197071 or NZ_CP004372_1_3537400_3535985 or NZ_CP004372_1_561590_560148 or NZ_CP004372_1_776143_774692

2. Gentisate aldehyde:NAD+ oxidoreductase, EC 1.2.1.29
   H2O + NAD + Gentisate aldehyde <=> 2 H+ + NADH + Gentisate  (cytosol)
   Genes: NZ_CP004372_1_1262262_1260847 or NZ_CP004372_1_2198519_2197092 or NZ_CP004372_1_3537424_3536006 or NZ_CP004372_1_561590_560148 or NZ_CP004372_1_776143_774692

3. 4-Hydroxyphenylacetaldehyde:NAD+ oxidoreductase, EC 1.2.1.29
   H2O + NAD + 4-Hydroxyphenylacetaldehyde <=> 2 H+ + NADH + 4-Hydroxyphenylacetate  (cytosol)
   Genes: NZ_CP004372_1_1262262_1260847 or NZ_CP004372_1_1632638_1631514 or NZ_CP004372_1_2198519_2197092 or NZ_CP004372_1_3537403_3535997 or NZ_CP004372_1_561590_560148 or NZ_CP004372_1_776122_774692

4. 3,4-Dihydroxyphenylacetaldehyde:NAD+ oxidoreductase, EC 1.2.1.3, 1.1.1.70
   H2O + NAD + Protocatechuatealdehyde <=> 2 H+ + NADH + Homoprotocatechuate  (cytosol)
   Genes: NZ_CP004372_1_1262271_1260901 or NZ_CP004372_1_1632638_1631514 or NZ_CP004372_1_2198519_2197092 or NZ_CP004372_1_3537424_3536006 or NZ_CP004372_1_561590_560148 or NZ_CP004372_1_776110_774680

5. p-cumic aldehyde:NAD+ oxidoreductase, EC 1.2.1.29
   H2O + NAD + Cuminaldehyde <=> 2 H+ + NADH + p-Cumate  (cytosol)
   Genes: NZ_CP004372_1_1262262_1260847 or NZ_CP004372_1_2198519_2197092 or NZ_CP004372_1_3537424_3536006 or NZ_CP004372_1_561590_560148 or NZ_CP004372_1_776143_774692

Genes: NZ_CP004372_1_1262286_1260907, NZ_CP004372_1_2198510_2197071, NZ_CP004372_1_3537400_3535985, NZ_CP004372_1_561590_560148, NZ_CP004372_1_776143_774692, NZ_CP004372_1_1262262_1260847, NZ_CP004372_1_2198519_2197092, NZ_CP004372_1_3537424_3536006, NZ_CP004372_1_1632638_1631514, NZ_CP004372_1_3537403_3535997, NZ_CP004372_1_776122_774692, NZ_CP004372_1_1262271_1260901, NZ_CP004372_1_776110_774680

Subsystem: (-)-dehydrodiconiferyl alcohol degradation